Organism: Rattus norvegicus
Category: Metabolic

Description:
A triglyceride (TG, triacylglycerol, TAG, or triacylglyceride) is an ester derived from glycerol and three fatty acids. Triglycerides are the main constituents of body fat in humans and other animals, as well as vegetable fat. They are also present in the blood to enable the bidirectional transference of adipose fat and blood glucose from the liver, and are a major component of human skin oils (Wikipedia). De novo biosynthesis of triglycerides is also known as the phosphatidic acid pathway, and it is mainly associated with the liver and adipose tissue. All membrane-localized enzymes are coloured dark green in the image. First, dihydroxyacetone phosphate (or glycerone phosphate) from glycolysis is used by the cytosolic enzyme glycerol-3-phosphate dehydrogenase [NAD(+)] to synthesize sn-glycerol 3-phosphate. Second, the mitochondrial outer membrane enzyme glycerol-3-phosphate acyltransferase esterifies an acyl-group to the sn-1 position of sn-glycerol 3-phosphate to form 1-acyl-sn-glycerol 3-phosphate (lysophosphatidic acid or LPA). The next three steps are localized to the endoplasmic reticulum membrane. The enzyme 1-acyl-sn-glycerol-3-phosphate acyltransferase converts LPA into phosphatidic acid (1,2-diacyl-sn-glycerol 3-phosphate) by esterifying an acyl-group to the sn-2 position of the glycerol backbone. Next, magnesium-dependent phosphatidate phosphatase catalyzes the conversion of phosphatidic acid into diacylglycerol. Last, the enzyme diacylglycerol O-acyltransferase synthesizes triacylglycerol from diacylglycerol and a fatty acyl-CoA.

Proteins:
Glycerol-3-phosphate dehydrogenase [NAD(+)] (Gpd1l, D3ZAP9); Glycerol-3-phosphate acyltransferase 2, mitochondrial (Gpat2, D3ZI76); 1-acylglycerol-3-phosphate O-acyltransferase 1; Lipin 2; Diacylglycerol O-acyltransferase 1 (Dgat1, Q9ERM3)

Metabolites:
Coenzyme A; DG(22:0/i-18:0/0:0); Dihydroxyacetone phosphate; Docosanoyl-CoA; Glycerol 3-phosphate; Hydrogen Ion; Isooctadecanoyl-CoA; Isotetracosanoyl-CoA; LPA(22:0/0:0); NAD; NADH; PA(22:0/i-18:0); Phosphate; TG(22:0/i-18:0/i-24:0); Water

Reactions:
1. NADH + Dihydroxyacetone phosphate + Hydrogen Ion => NAD + Glycerol 3-phosphate; enzyme: Glycerol-3-phosphate dehydrogenase [NAD(+)], cytoplasmic (Gpd1l)
2. Docosanoyl-CoA + Glycerol 3-phosphate => Coenzyme A + LPA(22:0/0:0); enzyme: Glycerol-3-phosphate acyltransferase 2, mitochondrial (Gpat2)
3. Transport: LPA(22:0/0:0) [Mitochondrial Outer Membrane] => LPA(22:0/0:0) [Endoplasmic Reticulum Membrane]
4. Isooctadecanoyl-CoA + LPA(22:0/0:0) => Coenzyme A + PA(22:0/i-18:0); enzyme: 1-acylglycerol-3-phosphate O-acyltransferase 1
5. PA(22:0/i-18:0) + Water => DG(22:0/i-18:0/0:0) + Phosphate; enzyme: Lipin 2
6. Isotetracosanoyl-CoA + DG(22:0/i-18:0/0:0) => Coenzyme A + TG(22:0/i-18:0/i-24:0); enzyme: Diacylglycerol O-acyltransferase (Dgat1)

Linked pathways:
Glycolysis via Dihydroxyacetone phosphate

Pathway: De Novo Triacylglycerol Biosynthesis TG(22:0/i-18:0/i-24:0) (SMP0106343, PW107384)